AGORA2 Escherichia coli 180600: N-glycan degradation
Organism: Escherichia coli 180600
7 reactions and 7 genes.

1. CMP-N-acetylneuraminate:alpha-N-acetylneuraminyl-2,3-beta-D-galactoside alpha-2,8-N-acetylneuraminyltransferase (ANANBGANANT)
   CMP-N-acetyl-beta-neuraminate(2-) + alpha-N-acetylneuraminosyl-(2->3)-beta-D-galactosyl-(1->4)-beta-D-glucosylceramide(1-) ⇌ CMP + GD3 + H+  (cytosol)
   Genes: EC180600_RS03845 or WP_000347235.1

2. CMP-N-acetylneuraminate:alpha-N-acetylneuraminyl-2,3-beta-D-galactoside alpha-2,8-N-acetylneuraminyltransferase (ANANGAANT)
   alpha-N-Acetylneuraminyl-2,3-beta-D-galactosyl-R + CMP-N-acetyl-beta-neuraminate(2-) ⇌ alpha-N-Acetylneuraminyl-2,8-alpha-N-acetylneuraminyl-2,3-beta-D- galactosyl-R + CMP + H+  (cytosol)
   Genes: WP_000347235.1 or EC180600_RS03845

3. Acylneuraminyl hydrolase (ANH)
   N-acetylneuraminate + GT1b ⇌ GQ1 + H2O  (cytosol)
   Genes: WP_001740518.1

4. Acylneuraminyl hydrolase (ANMNLH)
   N-acetylneuraminate + D-galactosyl-N-acylsphingosine + H+ ⇌ N-Acetylneuraminyl-Galactosylceramide + H2O  (cytosol)
   Genes: WP_001740518.1

5. Dolichyl-beta-D-mannosyl-phosphate dolichylphosphohydrolase (DCLMPDOH)
   Dolichyl phosphate D-mannose, human liver homolog + 10 H2O ⇌ dolichyl phosphate(2-) + 10 H+ + 10 D-Mannose  (cytosol)
   Genes: WP_024168331.1

6. D-Galactosyl-N-acetyl-D-galactosaminyl-(N-acetylneuraminyl)-D- galactosyl-D-glucosylceramide galactohydrolase (GAGDGGCGH)
   ganglioside GM1 + H2O ⇌ N-Acetyl-D-galactosaminyl-1,4-beta-N-acetylneuraminyl-2,3-alpha-D- galactosyl-1,4-beta-D-glucosylceramide + D-Galactose  (cytosol)
   Genes: EC180600_RS03475

7. UDP-alpha-D-galactose:D-galactosyl-(1->4)-beta-D-glucosyl-R 3-beta-galactosyltransferase (GALGGT)
   D-Galactosyl-1,4-beta-D-glucosyl-R + UDP-D-galactose(2-) ⇌ D-Galactosyl-1,3-beta-D-galactosyl-1,4-beta-D-glucosyl-R + H+ + UDP  (cytosol)
   Genes: WP_001579921.1 or EC180600_RS02775

Genes: EC180600_RS03845, WP_000347235.1, WP_001740518.1, WP_024168331.1, EC180600_RS03475, WP_001579921.1, EC180600_RS02775